glycogen biosynthesis III (from alpha-maltose 1-phosphate) in an organism or community that the file does not name
Subsystem of output_orthofinder_from_HS (PaulineGHG/aucomana), a genome-scale metabolic model of an organism or community that the file does not name. It holds 3 reactions and 3 genes.

1. phosphoglucomutase, alpha-D-glucose phosphate-specific
   α-D-glucopyranose 1-phosphate <=> D-glucopyranose 6-phosphate  (cytosol)
   Genes: EC042_0716

2. 1,4-alpha-glucan branching enzyme
   a (1→4)-α-D-glucan => a GlgE-glycogen  (cytosol)
   Genes: EC042_3699

3. trehalose-phosphatase
   α,α-trehalose 6-phosphate + H2O => α,α-trehalose + phosphate  (cytosol)
   Genes: EC042_2061